Peptide metabolism in Escherichia coli DEC15A
Subsystem of AGORA2 Escherichia coli DEC15A, a genome-scale metabolic model of Escherichia coli DEC15A, version 2.01. It holds 18 reactions and 10 genes.

1. Hydrolysis of L-alanyl-L-aspartate (ALAASP1c), EC 3.4.11.23
   L-alanyl-L-aspartate + Water ⇌ L-alanine + L-aspartate  (cytosol)
   Genes: (WP_001018194.1 or BC78_RS22965) or BC78_RS00580 or BC78_RS10380 or BC78_RS19155 or BC78_RS22500 or BC78_RS19880 or (WP_000133582.1 or BC78_RS09605) or (BC78_RS00415 or BC78_RS19880)
   MetaNetX MNXR63966

2. Hydrolysis of L-alanyl-L-glutamine (ALAGLN1c), EC 3.4.11.23
   L-alanyl-L-glutamine + Water ⇌ L-alanine + L-glutamine  (cytosol)
   Genes: (WP_001018194.1 or BC78_RS22965) or BC78_RS00580 or BC78_RS10380 or BC78_RS19155 or BC78_RS22500 or BC78_RS19880 or (BC78_RS09605 or WP_000133582.1) or (BC78_RS19880 or BC78_RS00415)
   MetaNetX MNXR63967

3. Hydrolysis of L-alanyl-L-glutamate (ALAGLU1c), EC 3.4.11.23
   L-alanyl-L-glutamate + Water ⇌ L-alanine + L-glutamate  (cytosol)
   Genes: (BC78_RS22965 or WP_001018194.1) or BC78_RS00580 or BC78_RS10380 or BC78_RS19155 or BC78_RS22500 or BC78_RS19880 or (BC78_RS09605 or WP_000133582.1) or (BC78_RS19880 or BC78_RS00415)
   MetaNetX MNXR46338

4. Hydrolysis of L-alanylglycine (ALAGLY1c), EC 3.4.11.23
   L-alanylglycine + Water ⇌ L-alanine + Glycine  (cytosol)
   Genes: (BC78_RS22965 or WP_001018194.1) or BC78_RS00580 or BC78_RS10380 or BC78_RS19155 or BC78_RS22500 or BC78_RS19880 or (WP_000133582.1 or BC78_RS09605) or (BC78_RS19880 or BC78_RS00415)
   MetaNetX MNXR63968

5. Hydrolysis of L-alanyl-L-histidine (ALAHIS1c), EC 3.4.11.23
   L-alanyl-L-histidine + Water ⇌ L-alanine + L-histidine  (cytosol)
   Genes: (BC78_RS22965 or WP_001018194.1) or BC78_RS00580 or BC78_RS10380 or BC78_RS19155 or BC78_RS22500 or BC78_RS19880 or (BC78_RS09605 or WP_000133582.1) or (BC78_RS00415 or BC78_RS19880)
   MetaNetX MNXR63969

6. Hydrolysis of L-alanyl-L-leucine (ALALEU1c), EC 3.4.11.23
   L-alanyl-L-leucine + Water ⇌ L-alanine + L-leucine  (cytosol)
   Genes: (WP_001018194.1 or BC78_RS22965) or BC78_RS00580 or BC78_RS10380 or BC78_RS19155 or BC78_RS22500 or BC78_RS19880 or (BC78_RS09605 or WP_000133582.1) or (BC78_RS00415 or BC78_RS19880)
   MetaNetX MNXR14387

7. Hydrolysis of L-alanyl-L-threonine (ALATHR1c), EC 3.4.11.23
   L-alanyl-L-threonine + Water ⇌ L-alanine + L-threonine  (cytosol)
   Genes: (WP_001018194.1 or BC78_RS22965) or BC78_RS00580 or BC78_RS10380 or BC78_RS19155 or BC78_RS22500 or BC78_RS19880 or (BC78_RS09605 or WP_000133582.1) or (BC78_RS00415 or BC78_RS19880)
   MetaNetX MNXR80879

8. Hydrolysis of L-methionyl-L-alanine (METALA1c), EC 3.4.11.23
   Water + L-methionyl-L-alanine ⇌ L-alanine + L-methionine  (cytosol)
   Genes: (BC78_RS22965 or WP_001018194.1) or BC78_RS00580 or BC78_RS10380 or BC78_RS19155 or BC78_RS22500 or BC78_RS19880 or (BC78_RS09605 or WP_000133582.1) or (BC78_RS19880 or BC78_RS00415)
   MetaNetX MNXR80876

9. Hydrolysis of Glycyl-L-methionine (GLYMET1c), EC 3.4.11.23
   Glycyl-L-methionine + Water ⇌ Glycine + L-methionine  (cytosol)
   Genes: (WP_001018194.1 or BC78_RS22965) or BC78_RS00580 or BC78_RS10380 or BC78_RS19155 or BC78_RS22500 or BC78_RS19880 or (BC78_RS09605 or WP_000133582.1) or (BC78_RS00415 or BC78_RS19880)
   MetaNetX MNXR63965

10. Hydrolysis of Glycyl-L-asparagine (GLYASN1c), EC 3.4.11.23
   Glycyl-L-asparagine + Water ⇌ L-asparagine + Glycine  (cytosol)
   Genes: (WP_001018194.1 or BC78_RS22965) or BC78_RS00580 or BC78_RS10380 or BC78_RS19155 or BC78_RS22500 or BC78_RS19880 or (WP_000133582.1 or BC78_RS09605) or (BC78_RS19880 or BC78_RS00415)
   MetaNetX MNXR63971

11. Hydrolysis of Glycyl-L-aspartate (GLYASP1c), EC 3.4.11.23
   Glycyl-L-aspartate + Water ⇌ L-aspartate + Glycine  (cytosol)
   Genes: (BC78_RS22965 or WP_001018194.1) or BC78_RS00580 or BC78_RS10380 or BC78_RS19155 or BC78_RS22500 or BC78_RS19880 or (BC78_RS09605 or WP_000133582.1) or (BC78_RS00415 or BC78_RS19880)
   MetaNetX MNXR63975

12. Hydrolysis of Glycyl-L-glutamine (GLYGLN1c), EC 3.4.11.23
   Glycyl-L-glutamine + Water ⇌ L-glutamine + Glycine  (cytosol)
   Genes: (WP_001018194.1 or BC78_RS22965) or BC78_RS00580 or BC78_RS10380 or BC78_RS19155 or BC78_RS22500 or BC78_RS19880 or (WP_000133582.1 or BC78_RS09605) or (BC78_RS19880 or BC78_RS00415)
   MetaNetX MNXR63972

13. Hydrolysis of Glycyl-L-glutamate (GLYGLU1c), EC 3.4.11.23
   Glycyl-L-glutamate + Water ⇌ L-glutamate + Glycine  (cytosol)
   Genes: (BC78_RS22965 or WP_001018194.1) or BC78_RS00580 or BC78_RS10380 or BC78_RS19155 or BC78_RS22500 or BC78_RS19880 or (WP_000133582.1 or BC78_RS09605) or (BC78_RS19880 or BC78_RS00415)
   MetaNetX MNXR63973

14. Hydrolysis of Glycylleucine (GLYLEUHYDROc), EC 3.4.11.2
   Glycylleucine + Water ⇌ Glycine + L-leucine  (cytosol)
   Genes: (WP_001018194.1 or BC78_RS22965) or BC78_RS00580 or BC78_RS10380 or BC78_RS19155 or BC78_RS22500 or BC78_RS19880 or (BC78_RS09605 or WP_000133582.1) or (BC78_RS00415 or BC78_RS19880)
   MetaNetX MNXR100349

15. Hydrolysis of Glycylphenylalanine (GLYPHEHYc), EC 3.4.11.2
   Glycylphenylalanine + Water ⇌ Glycine + L-phenylalanine  (cytosol)
   Genes: (BC78_RS22965 or WP_001018194.1) or BC78_RS00580 or BC78_RS10380 or BC78_RS19155 or BC78_RS22500 or BC78_RS19880 or (BC78_RS09605 or WP_000133582.1) or (BC78_RS00415 or BC78_RS19880)
   MetaNetX MNXR100357

16. Hydrolysis of Prolylglycine (GLYPROPRO1c), EC 3.4.13.18
   Glycylproline + Water ⇌ Glycine + L-proline  (cytosol)
   Genes: (WP_001018194.1 or BC78_RS22965) or BC78_RS00580 or BC78_RS10380 or BC78_RS19155 or BC78_RS22500 or BC78_RS19880 or (WP_000133582.1 or BC78_RS09605) or (BC78_RS00415 or BC78_RS19880)
   MetaNetX MNXR100360

17. Hydrolysis of Glycyl-L-tyrosine (GLYTYR1c), EC 3.4.11.23
   Glycyl-L-tyrosine + Water ⇌ Glycine + L-tyrosine  (cytosol)
   Genes: (BC78_RS22965 or WP_001018194.1) or BC78_RS00580 or BC78_RS10380 or BC78_RS19155 or BC78_RS22500 or BC78_RS19880 or (BC78_RS09605 or WP_000133582.1) or (BC78_RS00415 or BC78_RS19880)
   MetaNetX MNXR29607

18. Gly-Cys aminopeptidase (AMPTASEGC)
   Gly-Cys + Water → L-cysteine + Glycine  (cytosol)
   Genes: (BC78_RS22965 or WP_001018194.1) or BC78_RS00580 or BC78_RS10380 or BC78_RS19155 or BC78_RS22500 or BC78_RS19880 or (BC78_RS09605 or WP_000133582.1) or (BC78_RS00415 or BC78_RS19880)
   MetaNetX MNXR29604

Genes: WP_001018194.1, BC78_RS22965, BC78_RS00580, BC78_RS10380, BC78_RS19155, BC78_RS22500, BC78_RS19880, WP_000133582.1, BC78_RS09605, BC78_RS00415